One subsystem of Model Exported from COBRA Toolbox (hongzhonglu/yeast_GEM_multi_omics_analysis), a genome-scale metabolic model of Saccharomyces cerevisiae S288C: 12 reactions and 14 genes.

- 1-pyrroline-5-carboxylate + 2 H2O + NAD => H+ + L-glutamate + NADH in the cytoplasm. 1-pyrroline-5-carboxylate dehydrogenase, encoded by PUT2 [YHR037W]. rxnDirection curated (PR #227)
- 2-oxoglutarate + gamma-aminobutyrate => L-glutamate + succinic semialdehyde in the cytoplasm. 4-aminobutyrate transaminase, encoded by UGA1 [YGR019W].
- 2-oxoglutarate + L-aspartate <=> L-glutamate + oxaloacetate in the cytoplasm. aspartate transaminase, encoded by AAT2 [YLR027C].
- ammonium + ATP + L-glutamate => ADP + H+ + L-glutamine + phosphate in the cytoplasm. glutamine synthetase, encoded by GLN1 [YPR035W].
- ATP + H2O + L-aspartate + L-glutamine => AMP + diphosphate + H+ + L-asparagine + L-glutamate in the cytoplasm. asparagine synthase (glutamine-hydrolysing), encoded by ASN2 [YGR124W] or ASN1 [YPR145W].
- H2O + L-asparagine => ammonium + L-aspartate in the cytoplasm. L-asparaginase, encoded by ASP1 [YDR321W].
- D-fructose 6-phosphate + L-glutamine => alpha-D-glucosamine 6-phosphate + L-glutamate in the cytoplasm. glutamine-fructose-6-phosphate transaminase, encoded by YMR084W or GFA1 [YKL104C]. alternative MetaNetX ID MNXR124393 (PR #220)
- Threo-3-hydroxy-L-aspartate <=> ammonium + oxaloacetate in the cytoplasm. threo-3-hydroxy-L-aspartate ammonia-lyase, encoded by SRY1 [YKL218C]. added after new annotation (PR #142)
- H2O + NADP(+) + succinic semialdehyde => 2 H+ + NADPH + succinate in the cytoplasm. succinate-semialdehyde dehydrogenase (NADP), encoded by UGA2 [YBR006W].
- glyoxylate + L-alanine => L-glycine + pyruvate in the cytoplasm. alanine glyoxylate aminotransferase, encoded by AGX1 [YFL030W].
- 2-oxoglutarate + L-aspartate <=> L-glutamate + oxaloacetate in the cytoplasm. aspartate transaminase, encoded by AAT2 [YLR027C].
- 2-oxoglutarate + ammonium + H+ + NADPH => H2O + L-glutamate + NADP(+) in the cytoplasm. glutamate dehydrogenase (NADP), encoded by GDH3 [YAL062W] or GDH1 [YOR375C].

Subsystem: Alanine, aspartate and glutamate metabolism